One subsystem of Path2Models BMID000000141671, a genome-scale metabolic model of Streptococcus dysgalactiae subsp. equisimilis (strain GGS_124): 2 reactions and 1 gene.
The model assigns no subsystems; reactions are grouped by the KEGG pathway of their KEGG reaction, so a group may be only a fragment of its pathway. Arrows are two-way because the pipeline did not curate directions.

reaction | equation | compartment | EC | gene rule | PMID
Glutathione: 15-HPETE oxidoreductase | 15(S)-HPETE(1-) + 2 glutathione <-> glutathione disulfide(2-) + H2O + 15(S)-HETE(1-) | intracellular | 1.11.1.9 | SDEG_0619 | -
Glutathione: 5-HPETE oxidoreductase | 2 glutathione + 5(S)-HPTE <-> glutathione disulfide(2-) + H2O + 5-hydroxy-6E,8Z,11Z,14Z-icosatetraenoate | intracellular | 1.11.1.9 | SDEG_0619 | -

Subsystem: Arachidonic acid metabolism